EMBL GEMs Mycobacterium houstonense type strain ATCC 49403: Other Amino Acid Metabolism
Organism: Mycobacterium houstonense type strain ATCC 49403
3 reactions and 5 genes.
The model file names no subsystems; reactions are grouped by the subsystem or pathway that their identifiers have in BiGG, VMH, KEGG or MetaCyc, so a group may be only a fragment of its pathway.

1. Amidase, EC 3.5.1.4
   H2O + Acetamide -> Acetate + Ammonium  (cytosol)
   Genes: WP_064848532.1 or WP_096867058.1

2. Choline dehydrogenase, EC 1.1.1.1
   Choline + NAD+ -> Betaine aldehyde + H+ + NADH  (cytosol)
   Genes: WP_066897435.1 or WP_066900791.1 or WP_066901607.1

3. NH4OH dissociation
   H+ + Ammonium hydroxide <-> H2O + Ammonium  (cytosol)

Genes: WP_064848532.1, WP_096867058.1, WP_066897435.1, WP_066900791.1, WP_066901607.1